One subsystem of KBase model GCF_000484505.1, a genome-scale metabolic model of Clostridium autoethanogenum DSM 10061: 12 reactions and 30 genes.
The model file names no subsystems; reactions are grouped by the subsystem or pathway that their identifiers have in BiGG, VMH, KEGG or MetaCyc, so a group may be only a fragment of its pathway.

1. L-Aspartic acid:oxygen oxidoreductase (deaminating), EC 1.4.3.16, 1.4.3.2
   H2O + O2 + L-Aspartate => NH3 + H2O2 + Oxaloacetate  (cytosol)
   Genes: CAETHG_RS02390
   KEGG R00357

2. L-Aspartate:2-oxoglutarate aminotransferase, EC 2.6.1.1
   2-Oxoglutarate + L-Aspartate <=> L-Glutamate + Oxaloacetate  (cytosol)
   Genes: CAETHG_RS19100 and CAETHG_RS01020 and CAETHG_RS08900 and CAETHG_RS12490 and CAETHG_RS16780 and CAETHG_RS14650 and CAETHG_RS00180 and CAETHG_RS04450 and CAETHG_RS05435 and CAETHG_RS06185
   KEGG R00355

3. L-glutamine:D-fructose-6-phosphate isomerase (deaminating), EC 2.6.1.16
   L-Glutamine + D-fructose-6-phosphate <=> L-Glutamate + D-Glucosamine phosphate  (cytosol)
   Genes: CAETHG_RS09130
   KEGG R00768

4. 4-Aminobutanoate:2-oxoglutarate aminotransferase, EC 2.6.1.19
   2-Oxoglutarate + GABA <=> L-Glutamate + 4-Oxobutanoate  (cytosol)
   Genes: CAETHG_RS00615
   KEGG R01648

5. L-Glutamate:ammonia ligase (ADP-forming), EC 6.3.1.2
   ATP + NH3 + L-Glutamate => ADP + Phosphate + L-Glutamine + H+  (cytosol)
   Genes: CAETHG_RS09895
   KEGG R00253

6. L-aspartate:L-glutamine amido-ligase (AMP-forming), EC 6.3.5.4
   H2O + ATP + L-Aspartate + L-Glutamine => PPi + AMP + L-Glutamate + 2 H+ + L-Asparagine  (cytosol)
   Genes: CAETHG_RS03570 and CAETHG_RS19030 and CAETHG_RS12920
   KEGG R00578

7. L-Glutamate:NADP+ oxidoreductase (deaminating), EC 1.4.1.3, 1.4.1.4
   H2O + NADP + L-Glutamate <=> NADPH + NH3 + 2-Oxoglutarate + H+  (cytosol)
   Genes: CAETHG_RS11665
   KEGG R00248

8. L-Glutamate:NADP+ oxidoreductase (transaminating), EC 1.4.1.13
   NADP + 2 L-Glutamate <=> NADPH + 2-Oxoglutarate + L-Glutamine + H+  (cytosol)
   Genes: CAETHG_RS18885 and CAETHG_RS02135 and CAETHG_RS02240 and CAETHG_RS07665 and CAETHG_RS02275 and CAETHG_RS18890
   KEGG R00114

9. L-Glutamine amidohydrolase, EC 3.5.1.2, 3.5.1.38, 6.3.5.4
   H2O + L-Glutamine => NH3 + L-Glutamate  (cytosol)
   Genes: CAETHG_RS13685
   KEGG R00256

10. 2-(Nomega-L-arginino)succinate arginine-lyase (fumarate-forming), EC 4.3.2.1
   L-Argininosuccinate <=> L-Arginine + Fumarate  (cytosol)
   Genes: CAETHG_RS13585
   KEGG R01086

11. L-Aspartate ammonia-lyase, EC 3.5.1.38, 4.3.1.1
   L-Aspartate <=> NH3 + Fumarate  (cytosol)
   Genes: CAETHG_RS12205 and CAETHG_RS10085
   KEGG R00490

12. L-Alanine:glyoxylate aminotransferase, EC 2.6.1.44
   L-Alanine + Glyoxalate <=> Pyruvate + Glycine  (cytosol)
   Genes: CAETHG_RS10930 and CAETHG_RS10845
   KEGG R00369

Subsystem: Alanine, aspartate and glutamate metabolism